A KEGG organism pathway
Organism: Acinetobacter baumannii 1656-2 (Prokaryotes > Bacteria > other Gammaproteobacteria > Acinetobacter)
Genes are placed on KEGG's reference pathway by orthology. The organism may not use every step.

[Reactions]
* 4-Methylcatechol => 3-Methyl-cis,cis-hexadienedioate. 4-Methylcatechol + Oxygen <=> 3-Methyl-cis,cis-hexadienedioate (R05299, EC 1.13.11.1). Catalysed by catechol 1,2-dioxygenase: ABK1_2425.
* 3-Methyl-cis,cis-hexadienedioate => 4-Methylmuconolactone. 4-Methylmuconolactone <=> 3-Methyl-cis,cis-hexadienedioate (R05300, EC 5.5.1.1). Catalysed by muconate cycloisomerase: ABK1_2423.
* 3-Methyl-cis,cis-hexadienedioate <=> 3-Methylmuconolactone (R09229, EC 5.5.1.1). Catalysed by muconate cycloisomerase: ABK1_2423.
* 3-Chloro-2-methyldienelactone => 3-Chloro-2-methylmaleylacetate. 3-Chloro-2-methyldienelactone + H2O <=> 3-Chloro-2-methylmaleylacetate (R09220, EC 3.1.1.45). Catalysed by carboxymethylenebutenolidase: ABK1_2236.
* 2-Chloro-5-methyl-cis-dienelactone => 2-Chloro-5-methylmaleylacetate. 2-Chloro-5-methyl-cis-dienelactone + H2O <=> 2-Chloro-5-methylmaleylacetate (R09222, EC 3.1.1.45). Catalysed by carboxymethylenebutenolidase: ABK1_2236.

The pathway described above: Toluene degradation - Acinetobacter baumannii 1656-2
KEGG pathway abx00623
Class: Metabolism > Xenobiotics biodegradation and metabolism
